One subsystem of Generic genome-scale metabolic model of Homo sapiens (QuantitativeBiology/ai-hackathon-humangem), a genome-scale metabolic model of Homo sapiens: 251 reactions and 6 genes.

reaction | equation | compartment | EC | gene rule | PMID
Hydrolysis of Alanylalanine | H2O + D-alanyl-D-alanine → 2 alanine | cytosol | 3.4.13.18 | CNDP2 | 6993048, 4652039, 4919261, 20178671, 12473676
Hydrolysis of Glycylycine | H2O + Glycyl-Glycine → 2 glycine | cytosol | 3.4.13.- | CNDP2 or CNDP1 | 6993048, 4652039, 4919261, 20178671, 12473676
Hydrolysis of Glycylsarcosine | H2O + Glycylsarcosine → glycine + sarcosine | cytosol | 3.4.14.9 | TPP1 | 6746633, 4778946, 7171621, 3293467
Hydrolysis of Leucylleucine | H2O + Leucylleucine → 2 leucine | cytosol | 3.4.11.- | LAP3 | 1908238, 1931152
Hydrolysis of Glycylproline | H2O + L-Prolinylglycine → glycine + proline | cytosol | 3.4.13.9 | PEPD | 15552267
Hydrolysis of Leucylglycine | H2O + Leucyl-Glycine → glycine + leucine | cytosol | - | - | -
Hydrolysis of AlaArgCys | 2 H2O + Alanyl-Arginyl-Cysteine → alanine + arginine + cysteine | cytosol | - | - | -
Hydrolysis of ArgAlaAla | arginine + D-alanyl-D-alanine → H2O + Arginyl-Alanyl-Alanine | cytosol | - | - | -
Hydrolysis of ArgGlyGly | arginine + Glycyl-Glycine → H2O + Arginyl-Glycyl-Glycine | cytosol | - | - | -
Hydrolysis of AlaArgGly | 2 H2O + Alanyl-Arginyl-Glycine → alanine + arginine + glycine | cytosol | - | - | -
Hydrolysis of AlaAsnLeu | 2 H2O + Alanyl-Asparaginyl-Leucine → alanine + asparagine + leucine | cytosol | - | - | -
Hydrolysis of AlaGlyLys | 2 H2O + Alanyl-Glycyl-Lysine → alanine + glycine + lysine | cytosol | - | - | -
Hydrolysis of AlaHisAla | 2 H2O + Alanyl-Histidyl-Alanine → 2 alanine + histidine | cytosol | - | - | -
Hydrolysis of AlaLysThr | 2 H2O + Alanyl-Lysine-Threonine → alanine + lysine + threonine | cytosol | - | - | -
Hydrolysis of ArgAlaPhe | 2 H2O + Arginyl-Alanine-Phenylalanine → alanine + arginine + phenylalanine | cytosol | - | - | -
Hydrolysis of ArgAlaThr | 2 H2O + Arginyl-Alanyl-Threonine → alanine + arginine + threonine | cytosol | - | - | -
Hydrolysis of ArgArg | H2O + Arginyl-Arginine → 2 arginine | cytosol | - | - | -
Hydrolysis of ArgArgLys | 2 H2O + Arginyl-Arginyl-Lysine → 2 arginine + lysine | cytosol | - | - | -
Hydrolysis of ArgArgMet | 2 H2O + Arginyl-Arginyl-Metheonine → 2 arginine + methionine | cytosol | - | - | -
Hydrolysis of ArgCysGly | 2 H2O + Arginyl-Cystinyl-Glycine → arginine + cysteine + glycine | cytosol | - | - | -
Hydrolysis of ArgCysSer | 2 H2O + Arginyl-Cystinyl-Serine → arginine + cysteine + serine | cytosol | - | - | -
Hydrolysis of ArgGluGlu | 2 H2O + Arginyl-Glutamyl-Glutamate → arginine + 2 glutamate | cytosol | - | - | -
Hydrolysis of ArgGluPro | 2 H2O + Arginyl-Glutamyl-Proline → arginine + glutamate + proline | cytosol | - | - | -
Hydrolysis of ArgHisThr | 2 H2O + Arginyl-Histidyl-Threonine → arginine + histidine + threonine | cytosol | - | - | -
Hydrolysis of ArgLeuPhe | 2 H2O + Arginyl-Leucyl-Phenylalanine → arginine + leucine + phenylalanine | cytosol | - | - | -
Hydrolysis of ArgLysAsp | 2 H2O + Arginyl-Lysyl-Aspartate → arginine + aspartate + lysine | cytosol | - | - | -
Hydrolysis of ArgPheArg | 2 H2O + Arginyl-Phenylalanine-Arginine → 2 arginine + phenylalanine | cytosol | - | - | -
Hydrolysis of ArgProMet | 2 H2O + Arginyl-Prolyl-Methionine → arginine + methionine + proline | cytosol | - | - | -
Hydrolysis of ArgProThr | 2 H2O + Arginyl-Prolyl-Threonine → arginine + proline + threonine | cytosol | - | - | -
Hydrolysis of ArgSerSer | 2 H2O + Arginyl-Seryl-Serine → arginine + 2 serine | cytosol | - | - | -
Hydrolysis of ArgTyrVal | 2 H2O + Arginyl-Tyrosyl-Valine → arginine + tyrosine + valine | cytosol | - | - | -
Hydrolysis of ArgValCys | 2 H2O + Arginyl-Valyl-Cysteine → arginine + cysteine + valine | cytosol | - | - | -
Hydrolysis of ArgValTrp | 2 H2O + Arginyl-Valyl-Tryptophan → arginine + tryptophan + valine | cytosol | - | - | -
Hydrolysis of TrpGlyLeu | tryptophan + Glycylleucine → H2O + Tryptophanyl-Glycyl-Leucine | cytosol | - | - | -
Hydrolysis of TrpGlyPhe | tryptophan + Glycyl-Phenylalanine → H2O + Tryptophanyl-Glycyl-Phenylalanine | cytosol | - | - | -
Hydrolysis of TrpProGly | tryptophan + L-Prolinylglycine → H2O + Tryptophanyl-Prolyl-Glycine | cytosol | - | - | -
Hydrolysis of AsnAsnArg | 2 H2O + Asparaginyl-Asparaginyl-Arginine → arginine + 2 asparagine | cytosol | - | - | -
Hydrolysis of AsnCysCys | 2 H2O + Asparaginyl-Cysteinyl-Cysteine → asparagine + 2 cysteine | cytosol | - | - | -
Hydrolysis of AsnMetPro | 2 H2O + Asparaginyl-Methionyl-Proline → asparagine + methionine + proline | cytosol | - | - | -
Hydrolysis of AsnPheAsp | 2 H2O + Asparaginyl-Phenylalanyl-Aspartate → asparagine + aspartate + phenylalanine | cytosol | - | - | -
Hydrolysis of AsnPheCys | 2 H2O + Asparaginyl-Phenylalanyl-Cysteine → asparagine + cysteine + phenylalanine | cytosol | - | - | -
Hydrolysis of AsnTyrGly | 2 H2O + Asparaginyl-Tyrosyl-Glycine → asparagine + glycine + tyrosine | cytosol | - | - | -
Hydrolysis of AsnTyrPhe | 2 H2O + Asparaginyl-Tyrosyl-Phenylalanine → asparagine + phenylalanine + tyrosine | cytosol | - | - | -
Hydrolysis of AsnTyrThr | 2 H2O + Asparaginyl-Tyrosyl-Threonine → asparagine + threonine + tyrosine | cytosol | - | - | -
Hydrolysis of AspAlaArg | 2 H2O + Aspartyl-Alanyl-Arginine → alanine + arginine + aspartate | cytosol | - | - | -
Hydrolysis of AspAsnGlu | 2 H2O + Aspartyl-Asparaginyl-Glutamate → asparagine + aspartate + glutamate | cytosol | - | - | -
Hydrolysis of AspGlu | H2O + Aspartyl-Glutamate → aspartate + glutamate | cytosol | - | - | -
Hydrolysis of AspGluPro | 2 H2O + Aspartyl-Glutamyl-Proline → aspartate + glutamate + proline | cytosol | - | - | -
Hydrolysis of AspGluTrp | 2 H2O + Aspartyl-Glutamyl-Tryptophan → aspartate + glutamate + tryptophan | cytosol | - | - | -
Hydrolysis of AspHisCys | 2 H2O + Aspartyl-Histidyl-Cysteine → aspartate + cysteine + histidine | cytosol | - | - | -
Hydrolysis of AspHisPro | 2 H2O + Aspartyl-Histidyl-Proline → aspartate + histidine + proline | cytosol | - | - | -
Hydrolysis of AspLysGlu | 2 H2O + Aspartyl-Lysyl-Glutamate → aspartate + glutamate + lysine | cytosol | - | - | -
Hydrolysis of AspLysHis | 2 H2O + Aspartyl-Lysyl-Histidine → aspartate + histidine + lysine | cytosol | - | - | -
Hydrolysis of AspMetAsp | 2 H2O + Aspartyl-Methionyl-Aspartate → 2 aspartate + methionine | cytosol | - | - | -
Hydrolysis of AspProLys | 2 H2O + Aspartyl-Prolyl-Lysine → aspartate + lysine + proline | cytosol | - | - | -
Hydrolysis of AspValAsn | 2 H2O + Aspartyl-Valyl-Asparagine → asparagine + aspartate + valine | cytosol | - | - | -
Hydrolysis of CysAsnMet | 2 H2O + Cystyl-Asparaginyl-Methionine → asparagine + cysteine + methionine | cytosol | - | - | -
Hydrolysis of CysAspPhe | 2 H2O + Cystyl-Aspartyl-Phenylalanine → aspartate + cysteine + phenylalanine | cytosol | - | - | -
Hydrolysis of CysCys | H2O + Cystyl-Cysteine → 2 cysteine | cytosol | - | - | -
Hydrolysis of CysGlnMet | 2 H2O + Cystyl-Glutaminyl-Methionine → cysteine + glutamine + methionine | cytosol | - | - | -
Hydrolysis of CysGluHis | 2 H2O + Cystyl-Glutamyl-Histidine → cysteine + glutamate + histidine | cytosol | - | - | -
Hydrolysis of CysGluTrp | 2 H2O + Cystyl-Glutamyl-Tryptophan → cysteine + glutamate + tryptophan | cytosol | - | - | -
Hydrolysis of CysLeuThr | 2 H2O + Cystyl-Leucyl-Threonine → cysteine + leucine + threonine | cytosol | - | - | -
Hydrolysis of CysSerMet | 2 H2O + Cystyl-Seryl-Methionine → cysteine + methionine + serine | cytosol | - | - | -
Hydrolysis of CysTyrAsn | 2 H2O + Cystyl-Tyrosyl-Asparagine → asparagine + cysteine + tyrosine | cytosol | - | - | -
Hydrolysis of GlnAsnGln | 2 H2O + Glutaminyl-Asparaginyl-Glutamine → asparagine + 2 glutamine | cytosol | - | - | -
Hydrolysis of GlnHisHis | 2 H2O + Glutaminyl-Histidyl-Histidine → glutamine + 2 histidine | cytosol | - | - | -
Hydrolysis of GlnHisLys | 2 H2O + Glutaminyl-Histidyl-Lysine → glutamine + histidine + lysine | cytosol | - | - | -
Hydrolysis of GlnLysLys | 2 H2O + Glutaminyl-Lysyl-Lysine → glutamine + 2 lysine | cytosol | - | - | -
Hydrolysis of GlnLysTrp | 2 H2O + Glutaminyl-Lysyl-Tryptophan → glutamine + lysine + tryptophan | cytosol | - | - | -
Hydrolysis of GlnProGlu | 2 H2O + Glutaminyl-Prolyl-Glutamate → glutamate + glutamine + proline | cytosol | - | - | -
Hydrolysis of GlnTrpGlu | 2 H2O + Glutaminyl-Tryptophanyl-Glutamate → glutamate + glutamine + tryptophan | cytosol | - | - | -
Hydrolysis of GlnTyrLeu | 2 H2O + Glutaminyl-Tyrosyl-Leucine → glutamine + leucine + tyrosine | cytosol | - | - | -
Hydrolysis of GluArgLeu | 2 H2O + Glutamyl-Arginyl-Leucine → arginine + glutamate + leucine | cytosol | - | - | -
Hydrolysis of GluAsnLeu | 2 H2O + Glutamyl-Asparaginyl-Leucine → asparagine + glutamate + leucine | cytosol | - | - | -
Hydrolysis of GluGlu | H2O + Glutamyl-Glutamate → 2 glutamate | cytosol | - | - | -
Hydrolysis of GluIleLys | 2 H2O + Glutamyl-Isoleucyl-Lysine → glutamate + isoleucine + lysine | cytosol | - | - | -
Hydrolysis of GluLeu | H2O + Glutamyl-Leucine → glutamate + leucine | cytosol | - | - | -
Hydrolysis of GluMet | H2O + Glutamyl-Methionine → glutamate + methionine | cytosol | - | - | -
Hydrolysis of GluMetHis | 2 H2O + Glutamyl-Methioninyl-Histidine → glutamate + histidine + methionine | cytosol | - | - | -
Hydrolysis of GluThr | H2O + Glutamyl-Threonine → glutamate + threonine | cytosol | - | - | -
Hydrolysis of GluThrLys | 2 H2O + Glutamyl-Threonyl-Lysine → glutamate + lysine + threonine | cytosol | - | - | -
Hydrolysis of GluTrpAla | 2 H2O + Glutamyl-Tryptophanyl-Alanine → alanine + glutamate + tryptophan | cytosol | - | - | -
Hydrolysis of GlyHisAsn | 2 H2O + Glycyl-Histidyl-Asparagine → asparagine + glycine + histidine | cytosol | - | - | -
Hydrolysis of GlyHisLys | 2 H2O + Glycyl-Histidyl-Lysine → glycine + histidine + lysine | cytosol | - | - | -
Hydrolysis of GlyLysCys | 2 H2O + Glycyl-Lysyl-Cysteine → cysteine + glycine + lysine | cytosol | - | - | -
Hydrolysis of GlyLysPhe | 2 H2O + Glycyl-Lysyl-Phenylalanine → glycine + lysine + phenylalanine | cytosol | - | - | -
Hydrolysis of GlyTyrLys | 2 H2O + Glycyl-Tyrosyl-Lysine → glycine + lysine + tyrosine | cytosol | - | - | -
Hydrolysis of GlyValHis | 2 H2O + Glycyl-Valyl-Histidine → glycine + histidine + valine | cytosol | - | - | -
Hydrolysis of HisArgCys | 2 H2O + Histidyl-Arginyl-Cysteine → arginine + cysteine + histidine | cytosol | - | - | -
Hydrolysis of HisArgSer | 2 H2O + Histidyl-Arginyl-Serine → arginine + histidine + serine | cytosol | - | - | -
Hydrolysis of HisAsp | H2O + Histidyl-Aspartate → aspartate + histidine | cytosol | - | - | -
Hydrolysis of HisCysCys | 2 H2O + Histidyl-Cystyl-Cysteine → 2 cysteine + histidine | cytosol | - | - | -
Hydrolysis of HisGlnAla | 2 H2O + Histidyl-Glutaminyl-Alanine → alanine + glutamine + histidine | cytosol | - | - | -
Hydrolysis of HisGlu | H2O + Histidyl-Glutamate → glutamate + histidine | cytosol | - | - | -
Hydrolysis of HisGluGln | 2 H2O + Histidyl-Glutamyl-Glutamine → glutamate + glutamine + histidine | cytosol | - | - | -
Hydrolysis of HisGlyLys | 2 H2O + Histidyl-Glycyl-Lysine → glycine + histidine + lysine | cytosol | - | - | -
Hydrolysis of HisHisLys | 2 H2O + Histidyl-Histidyl-Lysine → 2 histidine + lysine | cytosol | - | - | -
Hydrolysis of HisLysAla | 2 H2O + Histidyl-Lysyl-Alanine → alanine + histidine + lysine | cytosol | - | - | -
Hydrolysis of HisLysGlu | 2 H2O + Histidyl-Lysyl-Glutamate → glutamate + histidine + lysine | cytosol | - | - | -
Hydrolysis of HisLysIle | 2 H2O + Histidyl-Lysyl-Isoleucine → histidine + isoleucine + lysine | cytosol | - | - | -
Hydrolysis of HisLysThr | 2 H2O + Histidyl-Lysyl-Threonine → histidine + lysine + threonine | cytosol | - | - | -
Hydrolysis of HisLysVal | 2 H2O + Histidyl-Lysyl-Valine → histidine + lysine + valine | cytosol | - | - | -
Hydrolysis of HisMet | H2O + Histidyl-Methionine → histidine + methionine | cytosol | - | - | -
Hydrolysis of HisMetGln | 2 H2O + Histidyl-Methionyl-Glutamine → glutamine + histidine + methionine | cytosol | - | - | -
Hydrolysis of HisPheArg | 2 H2O + Histidyl-Phenylalanyl-Arginine → arginine + histidine + phenylalanine | cytosol | - | - | -
Hydrolysis of HisProLys | 2 H2O + Histidyl-Prolyl-Lysine → histidine + lysine + proline | cytosol | - | - | -
Hydrolysis of HisTrpHis | 2 H2O + Histidyl-Tryptophanyl-Histidine → 2 histidine + tryptophan | cytosol | - | - | -
Hydrolysis of IleArgIle | 2 H2O + Isoleucyl-Arginyl-Isoleucine → arginine + 2 isoleucine | cytosol | - | - | -
Hydrolysis of IleAsnHis | 2 H2O + Isoleucyl-Asparaginyl-Histidine → asparagine + histidine + isoleucine | cytosol | - | - | -
Hydrolysis of IleAsp | H2O + Isolecyl-Aspartate → aspartate + isoleucine | cytosol | - | - | -
Hydrolysis of IleGlnGlu | 2 H2O + Isolecyl-Glutaminyl-Glutamate → glutamate + glutamine + isoleucine | cytosol | - | - | -
Hydrolysis of IleGlyArg | 2 H2O + Isolecyl-Glycyl-Arginine → arginine + glycine + isoleucine | cytosol | - | - | -
Hydrolysis of IleProLys | 2 H2O + Isolecyl-Prolyl-Lysine → isoleucine + lysine + proline | cytosol | - | - | -
Hydrolysis of IleSerArg | 2 H2O + Isolecyl-Seryl-Arginine → arginine + isoleucine + serine | cytosol | - | - | -
Hydrolysis of IleTrpTyr | 2 H2O + Isolecyl-Tryptophanyl-Tyrosine → isoleucine + tryptophan + tyrosine | cytosol | - | - | -
Hydrolysis of LeuAlaArg | 2 H2O + Leucyl-Alanyl-Arginine → alanine + arginine + leucine | cytosol | - | - | -
Hydrolysis of LeuAsnAsp | 2 H2O + Leucyl-Asparaginyl-Aspartate → asparagine + aspartate + leucine | cytosol | - | - | -
Hydrolysis of LeuAspLys | 2 H2O + Leucyl-Aspartyl-Lysine → aspartate + leucine + lysine | cytosol | - | - | -
Hydrolysis of LeuLeuTrp | 2 H2O + Leucyl-Leucyl-Tryptophan → 2 leucine + tryptophan | cytosol | - | - | -
Hydrolysis of LeuPro | H2O + Leucyl-Proline → leucine + proline | cytosol | - | - | -
Hydrolysis of LeuProArg | 2 H2O + Leucyl-Prolyl-Arginine → arginine + leucine + proline | cytosol | - | - | -
Hydrolysis of LeuSerTrp | 2 H2O + Leucyl-Seryl-Tryptophan → leucine + serine + tryptophan | cytosol | - | - | -
Hydrolysis of LeuTrp | H2O + Leucyl-Tryptophan → leucine + tryptophan | cytosol | - | - | -
Hydrolysis of LeuTrpArg | 2 H2O + Leucyl-Tryptophanyl-Arginine → arginine + leucine + tryptophan | cytosol | - | - | -
Hydrolysis of LeuTyrTyr | 2 H2O + Leucyl-Tyrosyl-Tyrosine → leucine + 2 tyrosine | cytosol | - | - | -
Hydrolysis of LeuVal | H2O + Leucyl-Valine → leucine + valine | cytosol | - | - | -
Hydrolysis of LysArgLeu | 2 H2O + Lysyl-Arginyl-Leucine → arginine + leucine + lysine | cytosol | - | - | -
Hydrolysis of LysCysHis | 2 H2O + Lysyl-Cysteinyl-Histidine → cysteine + histidine + lysine | cytosol | - | - | -
Hydrolysis of LysGlnPhe | 2 H2O + Lysyl-Glutaminyl-Phenylalanine → glutamine + lysine + phenylalanine | cytosol | - | - | -
Hydrolysis of LysGluGlu | 2 H2O + Lysyl-Glutamyl-Glutamate → 2 glutamate + lysine | cytosol | - | - | -
Hydrolysis of LysLysLys | 2 H2O + Lysyl-Lysyl-Lysine → 3 lysine | cytosol | - | - | -
Hydrolysis of LysPheIle | 2 H2O + Lysyl-Phenylalanyl-Isoleucine → isoleucine + lysine + phenylalanine | cytosol | - | - | -
Hydrolysis of LysTrpArg | 2 H2O + Lysyl-Tryptophanyl-Arginine → arginine + lysine + tryptophan | cytosol | - | - | -
Hydrolysis of LysTyrIle | 2 H2O + Lysyl-Tyrosyl-Isoleucine → isoleucine + lysine + tyrosine | cytosol | - | - | -
Hydrolysis of LysValPhe | 2 H2O + Lysyl-Valyl-Phenylalanine → lysine + phenylalanine + valine | cytosol | - | - | -
Hydrolysis of LysValTrp | 2 H2O + Lysyl-Valyl-Tryptophan → lysine + tryptophan + valine | cytosol | - | - | -
Hydrolysis of MetArgLeu | 2 H2O + Methionyl-Arginyl-Leucine → arginine + leucine + methionine | cytosol | - | - | -
Hydrolysis of MetAsnTyr | 2 H2O + Methionyl-Asparaginyl-Tyrosine → asparagine + methionine + tyrosine | cytosol | - | - | -
Hydrolysis of MetGlnTyr | 2 H2O + Methionyl-Glutaminyl-Tyrosine → glutamine + methionine + tyrosine | cytosol | - | - | -
Hydrolysis of MetGlyArg | 2 H2O + Methionyl-Glycyl-Arginine → arginine + glycine + methionine | cytosol | - | - | -
Hydrolysis of MetHisLys | 2 H2O + Methionyl-Histidyl-Lysine → histidine + lysine + methionine | cytosol | - | - | -
Hydrolysis of MetMetIle | 2 H2O + Methionyl-Methionyl-Isoleucine → isoleucine + 2 methionine | cytosol | - | - | -
Hydrolysis of MetPheArg | 2 H2O + Methionyl-Phenylalanyl-Arginine → arginine + methionine + phenylalanine | cytosol | - | - | -
Hydrolysis of MetTrpPhe | 2 H2O + Methionyl-Tryptophanyl-Phenylalanine → methionine + phenylalanine + tryptophan | cytosol | - | - | -
Hydrolysis of PheAsnMet | 2 H2O + Phenylalanyl-Asparaginyl-Methionine → asparagine + methionine + phenylalanine | cytosol | - | - | -
Hydrolysis of PheAsp | H2O + Phenylalanyl-Aspartate → aspartate + phenylalanine | cytosol | - | - | -
Hydrolysis of PheGlnPhe | 2 H2O + Phenylalanyl-Glutaminyl-Phenylalanine → glutamine + 2 phenylalanine | cytosol | - | - | -
Hydrolysis of PheLeu | H2O + Phenylalanyl-Leucine → leucine + phenylalanine | cytosol | - | - | -
Hydrolysis of PheLeuAsp | 2 H2O + Phenylalanyl-Leucyl-Aspartate → aspartate + leucine + phenylalanine | cytosol | - | - | -
Hydrolysis of PheLeuHis | 2 H2O + Phenylalanyl-Leucyl-Histidine → histidine + leucine + phenylalanine | cytosol | - | - | -
Hydrolysis of PheLysAla | 2 H2O + Phenylalanyl-Lysyl-Alanine → alanine + lysine + phenylalanine | cytosol | - | - | -
Hydrolysis of PheLysPro | 2 H2O + Phenylalanyl-Lysyl-Proline → lysine + phenylalanine + proline | cytosol | - | - | -
Hydrolysis of PhePhe | H2O + Phenylalanyl-Phenylalanine → 2 phenylalanine | cytosol | - | - | -
Hydrolysis of PhePheAsn | 2 H2O + Phenylalanyl-Phenylalaninyl-Asparagine → asparagine + 2 phenylalanine | cytosol | - | - | -
Hydrolysis of PhePheThr | 2 H2O + Phenylalanyl-Phenylalaninyl-Threonine → 2 phenylalanine + threonine | cytosol | - | - | -
Hydrolysis of PheProArg | 2 H2O + Phenylalanyl-Prolyl-Arginine → arginine + phenylalanine + proline | cytosol | - | - | -
Hydrolysis of PheSerTrp | 2 H2O + Phenylalanyl-Seryl-Tryptophan → phenylalanine + serine + tryptophan | cytosol | - | - | -
Hydrolysis of PheThrLys | 2 H2O + Phenylalanyl-Threonyl-Lysine → lysine + phenylalanine + threonine | cytosol | - | - | -
Hydrolysis of PheTrpLeu | 2 H2O + Phenylalanyl-Tryptophanyl-Leucine → leucine + phenylalanine + tryptophan | cytosol | - | - | -
Hydrolysis of PheTyr | H2O + Phenylalanyl-Tyrosine → phenylalanine + tyrosine | cytosol | - | - | -
Hydrolysis of PheTyrGln | 2 H2O + Phenylalanyl-Tyrosinyl-Glutamine → glutamine + phenylalanine + tyrosine | cytosol | - | - | -
Hydrolysis of PheTyrLys | 2 H2O + Phenylalanyl-Tyrosinyl-Lysine → lysine + phenylalanine + tyrosine | cytosol | - | - | -
Hydrolysis of ProArgAsp | 2 H2O + Prolyl-Arginyl-Aspartate → arginine + aspartate + proline | cytosol | - | - | -
Hydrolysis of ProArgCys | 2 H2O + Prolyl-Arginyl-Cysteine → arginine + cysteine + proline | cytosol | - | - | -
Hydrolysis of ProAsnCys | 2 H2O + Prolyl-Asparaginyl-Cysteine → asparagine + cysteine + proline | cytosol | - | - | -
Hydrolysis of ProCys | H2O + Prolyl-Cysteine → cysteine + proline | cytosol | - | - | -
Hydrolysis of ProGlnPro | 2 H2O + Prolyl-Glutaminyl-Proline → glutamine + 2 proline | cytosol | - | - | -
Hydrolysis of ProGluLys | 2 H2O + Prolyl-Glutamatsyl-Lysine → glutamate + lysine + proline | cytosol | - | - | -
Hydrolysis of ProHis | H2O + Prolyl-Histidine → histidine + proline | cytosol | - | - | -
Hydrolysis of ProHisTyr | 2 H2O + Prolyl-Histidyl-Tyrosine → histidine + proline + tyrosine | cytosol | - | - | -
Hydrolysis of ProLeuArg | 2 H2O + Prolyl-Leucyl-Arginine → arginine + leucine + proline | cytosol | - | - | -
Hydrolysis of ProLysPro | 2 H2O + Prolyl-Lysyl-Proline → lysine + 2 proline | cytosol | - | - | -
Hydrolysis of ProPhe | H2O + Prolyl-Phenylalanine → phenylalanine + proline | cytosol | - | - | -
Hydrolysis of ProProArg | 2 H2O + Prolyl-Prolyl-Arginine → arginine + 2 proline | cytosol | - | - | -
Hydrolysis of ProProPro | 2 H2O + Prolyl-Prolyl-Proline → 3 proline | cytosol | - | - | -
Hydrolysis of ProTrpLys | 2 H2O + Prolyl-Tryptophanyl-Lysine → lysine + proline + tryptophan | cytosol | - | - | -
Hydrolysis of ProTrpThr | 2 H2O + Prolyl-Tryptophanyl-Threonine → proline + threonine + tryptophan | cytosol | - | - | -
Hydrolysis of ProValGln | 2 H2O + Prolyl-Valyl-Glutamine → glutamine + proline + valine | cytosol | - | - | -
Hydrolysis of SerArgAla | 2 H2O + Seryl-Arginyl-Alanine → alanine + arginine + serine | cytosol | - | - | -
Hydrolysis of SerArgTrp | 2 H2O + Seryl-Arginyl-Tryptophan → arginine + serine + tryptophan | cytosol | - | - | -
Hydrolysis of SerCysArg | 2 H2O + Seryl-Cysteinyl-Arginine → arginine + cysteine + serine | cytosol | - | - | -
Hydrolysis of SerGlyGlu | 2 H2O + Seryl-Glycyl-Glutamate → glutamate + glycine + serine | cytosol | - | - | -
Hydrolysis of SerLysHis | 2 H2O + Seryl-Lysyl-Histidine → histidine + lysine + serine | cytosol | - | - | -
Hydrolysis of SerPheLys | 2 H2O + Seryl-Phenylalanyl-Lysine → lysine + phenylalanine + serine | cytosol | - | - | -
Hydrolysis of SerTrpHis | 2 H2O + Seryl-Tryptophanyl-Histidine → histidine + serine + tryptophan | cytosol | - | - | -
Hydrolysis of ThrArgTyr | 2 H2O + Threonyl-Arginyl-Tyrosine → arginine + threonine + tyrosine | cytosol | - | - | -
Hydrolysis of ThrAsnTyr | 2 H2O + Threonyl-Asparaginyl-Tyrosine → asparagine + threonine + tyrosine | cytosol | - | - | -
Hydrolysis of ThrGlnGlu | 2 H2O + Threonyl-Glutaminyl-Glutamate → glutamate + glutamine + threonine | cytosol | - | - | -
Hydrolysis of ThrGlnTyr | 2 H2O + Threonyl-Glutaminyl-Tyrosine → glutamine + threonine + tyrosine | cytosol | - | - | -
Hydrolysis of ThrHisHis | 2 H2O + Threonyl-Histidinyl-Histidine → 2 histidine + threonine | cytosol | - | - | -
Hydrolysis of ThrIleArg | 2 H2O + Threonyl-Isoleucyl-Arginine → arginine + isoleucine + threonine | cytosol | - | - | -
Hydrolysis of ThrMetArg | 2 H2O + Threonyl-Methionyl-Arginine → arginine + methionine + threonine | cytosol | - | - | -
Hydrolysis of ThrPheArg | 2 H2O + Threonyl-Phenylalanyl-Arginine → arginine + phenylalanine + threonine | cytosol | - | - | -
Hydrolysis of ThrSerArg | 2 H2O + Threonyl-Seryl-Arginine → arginine + serine + threonine | cytosol | - | - | -
Hydrolysis of ThrThrArg | 2 H2O + Threonyl-Threonyl-Arginine → arginine + 2 threonine | cytosol | - | - | -
Hydrolysis of ThrTyrMet | 2 H2O + Threonyl-Tyrosyl-Methionine → methionine + threonine + tyrosine | cytosol | - | - | -
Hydrolysis of TrpAlaPro | 2 H2O + Tryptophanyl-Alanyl-Proline → alanine + proline + tryptophan | cytosol | - | - | -
Hydrolysis of TrpArgAla | 2 H2O + Tryptophanyl-Arginyl-Alanine → alanine + arginine + tryptophan | cytosol | - | - | -
Hydrolysis of TrpAspAsp | 2 H2O + Tryptophanyl-Aspartyl-Aspartate → 2 aspartate + tryptophan | cytosol | - | - | -
Hydrolysis of TrpGlnGln | 2 H2O + Tryptophanyl-Glutaminyl-Glutamine → 2 glutamine + tryptophan | cytosol | - | - | -
Hydrolysis of TrpGluGly | 2 H2O + Tryptophanyl-Glutamyl-Glycine → glutamate + glycine + tryptophan | cytosol | - | - | -
Hydrolysis of TrpGluLeu | 2 H2O + Tryptophanyl-Glutamyl-Leucine → glutamate + leucine + tryptophan | cytosol | - | - | -
Hydrolysis of TrpGluPro | 2 H2O + Tryptophanyl-Glutamyl-Proline → glutamate + proline + tryptophan | cytosol | - | - | -
Hydrolysis of TrpGluTyr | 2 H2O + Tryptophanyl-Glutamyl-Tyrosine → glutamate + tryptophan + tyrosine | cytosol | - | - | -
Hydrolysis of TrpGlyVal | 2 H2O + Tryptophanyl-Glycyl-Valine → glycine + tryptophan + valine | cytosol | - | - | -
Hydrolysis of TrpHisMet | 2 H2O + Tryptophanyl-Histidyl-Methionine → histidine + methionine + tryptophan | cytosol | - | - | -
Hydrolysis of TrpIleLys | 2 H2O + Tryptophanyl-Isoleucyl-Lysine → isoleucine + lysine + tryptophan | cytosol | - | - | -
Hydrolysis of TrpIleTrp | 2 H2O + Tryptophanyl-Isoleucyl-Tryptophan → isoleucine + 2 tryptophan | cytosol | - | - | -
Hydrolysis of TrpLeuVal | 2 H2O + Tryptophanyl-Leucyl-Valine → leucine + tryptophan + valine | cytosol | - | - | -
Hydrolysis of TrpLys | H2O + Tryptophanyl-Lysine → lysine + tryptophan | cytosol | - | - | -
Hydrolysis of TrpMetArg | 2 H2O + Tryptophanyl-Methionyl-Arginine → arginine + methionine + tryptophan | cytosol | - | - | -
Hydrolysis of TrpMetVal | 2 H2O + Tryptophanyl-Methionyl-Valine → methionine + tryptophan + valine | cytosol | - | - | -
Hydrolysis of TrpPhe | H2O + Tryptophanyl-Phenylalanine → phenylalanine + tryptophan | cytosol | - | - | -
Hydrolysis of TrpProLeu | 2 H2O + Tryptophanyl-Prolyl-Leucine → leucine + proline + tryptophan | cytosol | - | - | -
Hydrolysis of TrpProVal | 2 H2O + Tryptophanyl-Prolyl-Valine → proline + tryptophan + valine | cytosol | - | - | -
Hydrolysis of TrpSerTyr | 2 H2O + Tryptophanyl-Seryl-Tyrosine → serine + tryptophan + tyrosine | cytosol | - | - | -
Hydrolysis of TrpThrGlu | 2 H2O + Tryptophanyl-Threonyl-Glutamate → glutamate + threonine + tryptophan | cytosol | - | - | -
Hydrolysis of TrpThrIle | 2 H2O + Tryptophanyl-Threonyl-Isoleucine → isoleucine + threonine + tryptophan | cytosol | - | - | -
Hydrolysis of TrpThrTyr | 2 H2O + Tryptophanyl-Threonyl-Tyrosine → threonine + tryptophan + tyrosine | cytosol | - | - | -
Hydrolysis of TrpTyrGln | 2 H2O + Tryptophanyl-Tyrosyl-Glutamine → glutamine + tryptophan + tyrosine | cytosol | - | - | -
Hydrolysis of TrpTyrTyr | 2 H2O + Tryptophanyl-Tyrosyl-Tyrosine → tryptophan + 2 tyrosine | cytosol | - | - | -
Hydrolysis of TrpValAsp | 2 H2O + Tryptophanyl-Valyl-Aspartate → aspartate + tryptophan + valine | cytosol | - | - | -
Hydrolysis of TyrAla | H2O + Tyrosyl-Alanine → alanine + tyrosine | cytosol | - | - | -
Hydrolysis of TyrAlaPhe | 2 H2O + Tyrosyl-Alaninyl-Phenylalanine → alanine + phenylalanine + tyrosine | cytosol | - | - | -
Hydrolysis of TyrArgGlu | 2 H2O + Tyrosyl-Arginyl-Glutamate → arginine + glutamate + tyrosine | cytosol | - | - | -
Hydrolysis of TyrArgSer | 2 H2O + Tyrosyl-Arginyl-Serine → arginine + serine + tyrosine | cytosol | - | - | -
Hydrolysis of TyrAspArg | 2 H2O + Tyrosyl-Aspartyl-Arginine → arginine + aspartate + tyrosine | cytosol | - | - | -
Hydrolysis of TyrCysGly | 2 H2O + Tyrosyl-Cysteinyl-Glycine → cysteine + glycine + tyrosine | cytosol | - | - | -
Hydrolysis of TyrCysThr | 2 H2O + Tyrosyl-Cysteinyl-Threonine → cysteine + threonine + tyrosine | cytosol | - | - | -
Hydrolysis of TyrGlu | H2O + Tyrosyl-Glutamate → glutamate + tyrosine | cytosol | - | - | -
Hydrolysis of TyrLeuArg | 2 H2O + Tyrosyl-Leucyl-Arginine → arginine + leucine + tyrosine | cytosol | - | - | -
Hydrolysis of TyrPheTyr | 2 H2O + Tyrosyl-Phenylalanyl-Tyrosine → phenylalanine + 2 tyrosine | cytosol | - | - | -
Hydrolysis of TyrThr | H2O + Tyrosyl-Threonine → threonine + tyrosine | cytosol | - | - | -
Hydrolysis of TyrTrpPhe | 2 H2O + Tyrosyl-Tryptophanyl-Phenylalanine → phenylalanine + tryptophan + tyrosine | cytosol | - | - | -
Hydrolysis of TyrTyr | H2O + Tyrosyl-Tyrosine → 2 tyrosine | cytosol | - | - | -
Hydrolysis of TyrValMet | 2 H2O + Tyrosyl-Valyl-Methionine → methionine + tyrosine + valine | cytosol | - | - | -
Hydrolysis of ValArgGly | 2 H2O + Valyl-Arginyl-Glycine → arginine + glycine + valine | cytosol | - | - | -
Hydrolysis of ValHisAsn | 2 H2O + Valyl-Histidyl-Asparagine → asparagine + histidine + valine | cytosol | - | - | -
Hydrolysis of ValLeuPhe | 2 H2O + Valyl-Leucyl-Phenylalanine → leucine + phenylalanine + valine | cytosol | - | - | -
Hydrolysis of ValLysTyr | 2 H2O + Valyl-Lysyl-Tyrosine → lysine + tyrosine + valine | cytosol | - | - | -
Hydrolysis of ValPheArg | 2 H2O + Valyl-Phenylalanyl-Arginine → arginine + phenylalanine + valine | cytosol | - | - | -
Hydrolysis of ValProTrp | 2 H2O + Valyl-Prolyl-Tryptophan → proline + tryptophan + valine | cytosol | - | - | -
Hydrolysis of ValSerArg | 2 H2O + Valyl-Seryl-Arginine → arginine + serine + valine | cytosol | - | - | -
Hydrolysis of ValTrpPhe | 2 H2O + Valyl-Tryptophanyl-Phenylalanine → phenylalanine + tryptophan + valine | cytosol | - | - | -
Hydrolysis of ValTrpVal | 2 H2O + Valyl-Tryptophanyl-Valine → tryptophan + 2 valine | cytosol | - | - | -
Hydrolysis of ValVal | H2O + Valyl-Valine → 2 valine | cytosol | - | - | -
Hydrolysis of TrpGlyAsp | 2 H2O + Tryptophanyl-Glycyl-Aspartate → aspartate + glycine + tryptophan | cytosol | - | - | -
Hydrolysis of Glycylleucine | H2O + Glycylleucine → glycine + leucine | cytosol | 3.4.13.- | DPEP1 or CNDP2 | 4074331, 964683
Hydrolysis of Glycylphenylalanine | H2O + Glycyl-Phenylalanine → glycine + phenylalanine | cytosol | - | - | -
Hydrolysis of Prolylglycine | H2O + Glycylproline → glycine + proline | cytosol | 3.4.13.9 | PEPD | 14580160, 2317925, 18340504, 5817414

Genes: CNDP2, CNDP1, TPP1, LAP3, PEPD, DPEP1

Subsystem: Peptide metabolism